Valine, leucine and isoleucine degradation in an organism or community that the file does not name
Subsystem of 793_or_mb1_mdr_rdr_dp_mb2_lib_bz_fix (JorgeAEP/JorgeEspejel_MasterThesis), a genome-scale metabolic model of an organism or community that the file does not name. It holds 11 reactions and 18 genes.
The model file names no subsystems; reactions are grouped by the subsystem or pathway that their identifiers have in BiGG, VMH, KEGG or MetaCyc, so a group may be only a fragment of its pathway.

- 3-Methylbut-2-enoyl-CoA + ATP + Bicarbonate => 3-Methylglutaconyl-CoA + ADP + H+ + Phosphate in the cytosol. Methylcrotonoyl-CoA carboxylase (EC 6.4.1.4), encoded by COIDJP_03237 and COIDJP_03239.
- 3-Methylglutaconyl-CoA + H2O <=> Hydroxymethylglutaryl CoA in the cytosol. Methylglutaconyl-CoA hydratase (EC 4.2.1.18), encoded by COIDJP_03238.
- 4-Methyl-2-oxopentanoate + CoA + NAD+ <=> CO2 + Isovaleryl-CoA + NADH in the cytosol. 2-oxoisovalerate dehydrogenase (acylating; 4-methyl-2-oxopentaoate) (EC 1.2.1.25), encoded by COIDJP_01856 and COIDJP_01857 and COIDJP_01858 and COIDJP_01859.
- 3-Methyl-2-oxobutanoate + CoA + NAD+ => CO2 + Isobutyryl-CoA + NADH in the cytosol. 2-oxoisovalerate dehydrogenase (acylating; 3-methyl-2-oxobutanoate) (EC 1.2.1.25), encoded by COIDJP_01856 and COIDJP_01857 and COIDJP_01858 and COIDJP_01859.
- FAD + Isobutyryl-CoA <=> FADH2 + 2-Methylprop-2-enoyl-CoA in the cytosol. R02661, encoded by COIDJP_00850.
- 2-Methylprop-2-enoyl-CoA + H2O => (S)-3-Hydroxyisobutyryl-CoA in the cytosol. 3-hydroxyacyl-CoA dehydratase (3-hydroxyisobutyryl-CoA) (mitochondria) (EC 4.2.1.17), encoded by COIDJP_00171 or COIDJP_02083 or COIDJP_02822 or COIDJP_03590 or COIDJP_03626 or COIDJP_03911.
- (S)-3-Methyl-2-oxopentanoate + CoA + NAD+ => 2-Methylbutanoyl-CoA + CO2 + NADH in the cytosol. 2-oxoisovalerate dehydrogenase (acylating; 3-methyl-2-oxopentanoate) (EC 1.2.1.25), encoded by COIDJP_01856 and COIDJP_01857 and COIDJP_01858 and COIDJP_01859.
- FAD + 2-Methylbutanoyl-CoA => FADH2 + Trans-2-Methylbut-2-enoyl-CoA in the cytosol. 2-oxoisovalerate dehydrogenase (acylating; 3-methyl-2-oxopentanoate) (EC 1.3.99.3), encoded by COIDJP_00850.
- Trans-2-Methylbut-2-enoyl-CoA + H2O => (S)-3-Hydroxy-2-methylbutyryl-CoA in the cytosol. 2 Methylprop 2 enoyl CoA  2 Methylbut 2 enoyl CoA (EC 4.2.1.17), encoded by COIDJP_00171 or COIDJP_02083 or COIDJP_02822 or COIDJP_03590 or COIDJP_03626 or COIDJP_03911.
- (S)-3-Hydroxy-2-methylbutyryl-CoA + NAD+ <=> 2-Methyl-3-acetoacetyl-CoA + H+ + NADH in the cytosol. 3 hydroxyacyl CoA dehydrogenase  2 Methylacetoacetyl CoA (EC 1.1.1.178, 1.1.1.35), encoded by COIDJP_00779.
- 2-Methyl-3-acetoacetyl-CoA + CoA => Acetyl-CoA + Propanoyl-CoA in the cytosol. 2-Methylacetyl-CoA thiolase (EC 2.3.1.16, 2.3.1.9), encoded by COIDJP_00558 or COIDJP_00766 or COIDJP_03294.

Genes: COIDJP_00850, COIDJP_00171, COIDJP_02083, COIDJP_02822, COIDJP_03590, COIDJP_03626, COIDJP_03911, COIDJP_00779, COIDJP_00558, COIDJP_00766, COIDJP_03294, COIDJP_03237, COIDJP_03239, COIDJP_03238, COIDJP_01856, COIDJP_01857, COIDJP_01858, COIDJP_01859